Unassigned in an organism or community that the file does not name
Subsystem of workspaceFinalTests12thSep (franciscozorrilla/Chalmers-iGEM2018), a genome-scale metabolic model of an organism or community that the file does not name. It holds 7 reactions.

reaction | equation | compartment | EC | gene rule | PMID
catalase | 2 Hydrogen peroxide -> 2 H2O + O2 | system | 1.11.1.21, 1.11.1.6 | - | -
DsbD reductase | fused thiol:disulfide interchange protein (oxidized) + Reduced thioredoxin -> fused thiol:disulfide interchange protein (reduced) + Oxidized thioredoxin | system | - | - | -
flavodoxin reductase (NADPH) | flavodoxin (oxidized) + Nicotinamide adenine dinucleotide phosphate - reduced -> flavodoxin (reduced) + Nicotinamide adenine dinucleotide phosphate | system | 1.19.1.1, 1.19.1. | - | -
Phosphonate hydrogenase (periplasm) | H2O + Phosphonate -> H2 + Phosphate | system | - | - | -
superoxide dismutase | 2 Superoxide anion -> Hydrogen peroxide + O2 | system | 1.15.1.1 | - | -
hydrogen peroxide reductase (thioredoxin) | Hydrogen peroxide + Reduced thioredoxin -> 2 H2O + Oxidized thioredoxin | system | 1.11.1.15, 1.11.1.16 | - | -
HCO3 equilibration reaction | Bicarbonate <-> CO2 + H2O | system | 4.2.1.1 | - | -